Cardiolipin Biosynthesis CL(a-15:0/18:2(9Z,11Z)/21:0/23:0) (SMP0241998)

Organism: Homo sapiens
Category: Metabolite Pathway / Metabolic

Description:
Cardiolipin (CL) is an important component of the inner mitochondrial membrane where it constitutes about 20% of the total lipid composition. It is essential for the optimal function of numerous enzymes that are involved in mitochondrial energy metabolism (Wikipedia). Cardiolipin biosynthesis occurs mainly in the mitochondria, but there also exists an alternative synthesis route for CDP-diacylglycerol that takes place in the endoplasmic reticulum. This second route may supplement this pathway. All membrane-localized enzymes are coloured dark green in the image. First, dihydroxyacetone phosphate (or glycerone phosphate) from glycolysis is used by the cytosolic enzyme glycerol-3-phosphate dehydrogenase [NAD(+)] to synthesize sn-glycerol 3-phosphate. Second, the mitochondrial outer membrane enzyme glycerol-3-phosphate acyltransferase esterifies an acyl-group to the sn-1 position of sn-glycerol 3-phosphate to form 1-acyl-sn-glycerol 3-phosphate (lysophosphatidic acid or LPA). Third, the enzyme 1-acyl-sn-glycerol-3-phosphate acyltransferase converts LPA into phosphatidic acid (PA or 1,2-diacyl-sn-glycerol 3-phosphate) by esterifying an acyl-group to the sn-2 position of the glycerol backbone. PA is then transferred to the inner mitochondrial membrane to continue cardiolipin synthesis. Fourth, magnesium-dependent phosphatidate cytidylyltransferase catalyzes the conversion of PA into CDP-diacylglycerol. Fifth, CDP-diacylglycerol--glycerol-3-phosphate 3-phosphatidyltransferase synthesizes phosphatidylglycerophosphate (PGP). Sixth, phosphatidylglycerophosphatase and protein-tyrosine phosphatase dephosphorylates PGP to form phosphatidylglycerol (PG). Last, cardiolipin synthase catalyzes the synthesis of cardiolipin by transferring a phosphatidyl group from a second CDP-diacylglycerol to PG. It requires a divalent metal cation cofactor.

Reactions among these elements:
1. Dihydroxyacetone phosphate + NADH => Glycerol 3-phosphate + NAD; enzyme: Glycerol-3-phosphate dehydrogenase [NAD(+)], cytoplasmic (GPD1)

Proteins:
Glycerol-3-phosphate dehydrogenase [NAD(+)], cytoplasmic (GPD1, P21695); 1-Acyl-sn-glycerol-3-phosphate acyltransferase epsilon (AGPAT5, Q9NUQ2); Phosphatidate cytidylyltransferase 2 (CDS2, O95674); CDP-diacylglycerol--glycerol-3-phosphate 3-phosphatidyltransferase, mitochondrial (PGS1, Q32NB8); Phosphatidylglycerophosphatase and protein-tyrosine phosphatase 1 (PTPMT1, Q8WUK0); Cardiolipin synthase (CRLS1, Q9UJA2); Glycerol-3-phosphate acyltransferase

Genes in the diagram:
GPAM

Metabolites:
(9Z,11Z)-Octadecadienoyl-CoA; Anteisopentadecanoyl-CoA; CDP-DG(a-15:0/18:2(9Z,11Z)); Coenzyme A; Cytidine monophosphate; Cytidine triphosphate; Dihydroxyacetone phosphate; Glycerol 3-phosphate; Hydrogen Ion; NAD; NADH; PG(16:0/16:0); Phosphate; Pyrophosphate; Water

References:
PMID 16678169, PMID 21173190, PMID 22409430, PMID 18238778, PMID 24549054, PMID 7772607, PMID 14702039, PMID 17974005